Pseudomonas_SEED_model (Devlin-Moyer/macaw): Pyrimidine metabolism
Organism: Pseudomonas putida KT2440
42 reactions and 40 genes.
The model file names no subsystems; reactions are grouped by the subsystem or pathway that their identifiers have in BiGG, VMH, KEGG or MetaCyc, so a group may be only a fragment of its pathway.

reaction | equation | compartment | EC | gene rule | PMID
rxn00364_c0: ATP:CMP phosphotransferase | ATP + CMP + H+ <-> ADP + CDP | cytosol_0 | 2.7.4.14, 2.7.4.25 | PP_1771 | -
rxn06076_c0: 2'-Deoxycytidine diphosphate:oxidized-thioredoxin 2'-oxidoreductase | CDP + trdrd -> H2O + dCDP + trdox | cytosol_0 | 1.17.4.1 | PP_1177 or PP_1179 | -
rxn01673_c0: ATP dCDP phosphotransferase | ATP + dCDP <-> ADP + dCTP | cytosol_0 | 2.7.4.6 | PP_0849 | -
rxn01672_c0: dCTP aminohydrolase | H2O + H+ + dCTP -> NH3 + dUTP | cytosol_0 | 3.5.4.13 | PP_1100 | -
rxn01678_c0: ATP dUDP phosphotransferase | ATP + dUDP <-> ADP + dUTP | cytosol_0 | 2.7.4.6 | PP_0849 | -
rxn01519_c0: dUTP nucleotidohydrolase | H2O + dUTP -> PPi + 2 H+ + dUMP | cytosol_0 | 3.6.1.19, 3.6.1.23 | PP_5286 or PP_2862 | -
rxn01517_c0: ATP dUMP phosphotransferase | ATP + H+ + dUMP <-> ADP + dUDP | cytosol_0 | 2.7.4.4, 2.7.4.9 | PP_5296 | -
rxn01521_c0: 2 Deoxyuridine 5 monophosphate phosphohydrolase | H2O + dUMP -> Phosphate + Deoxyuridine | cytosol_0 | 3.1.3.5 | PP_2531 or PP_1414 | -
rxn01520_c0: 5,10-Methylenetetrahydrofolate:dUMP C-methyltransferase | 5-10-Methylenetetrahydrofolate + dUMP -> dTMP + Dihydrofolate | cytosol_0 | 2.1.1.45 | PP_5141 | -
rxn01145_c0: Thymidylate 5'-phosphohydrolase | H2O + dTMP -> Phosphate + Thymidine | cytosol_0 | 3.1.3.35, 3.1.3.5 | PP_1414 or PP_2531 | -
rxn01146_c0: thymidine phosphate deoxy alpha D ribosyltransferase | Phosphate + Thymidine <-> Thymine + deoxyribose-1-phosphate | cytosol_0 | 2.4.2.2, 2.4.2.4 | PP_0788 | -
rxn01513_c0: ATP:dTMP phosphotransferase | dTMP + H+ + ATP -> ADP + dTDP | cytosol_0 | 2.7.4.12, 2.7.4.13, 2.7.4.9 | unknown gene | -
rxn01512_c0: ATP dTDP phosphotransferase | ATP + dTDP <-> ADP + TTP | cytosol_0 | 2.7.4.6 | PP_0849 | -
rxn01219_c0: ATP dCMP phosphotransferase | ATP + H+ + dCMP <-> ADP + dCDP | cytosol_0 | 2.7.4.14, 2.7.4.25 | PP_1771 | -
rxn05289_c0: NADPH oxidized thioredoxin oxidoreductase | NADPH + H+ + trdox <-> NADP + trdrd | cytosol_0 | 1.6.4.5, 1.8.1.9 | PP_0786 or PP_4574 | -
rxn06075_c0: 2 Deoxyuridine 5 diphosphate oxidized thioredoxin 2 oxidoreductase | UDP + trdrd -> H2O + dUDP + trdox | cytosol_0 | 1.17.4.1 | PP_1177 or PP_1179 | -
rxn00409_c0: ATP CDP phosphotransferase | ATP + CDP <-> ADP + CTP | cytosol_0 | 2.7.4.6 | PP_0849 | -
rxn00410_c0: UTP:ammonia ligase(ADP-forming) | ATP + NH3 + UTP <-> ADP + Phosphate + CTP + 2 H+ | cytosol_0 | 6.3.4.2 | PP_1610 or PP_1088 | -
rxn00407_c0: CTP aminohydrolase | H2O + CTP + H+ -> NH3 + UTP | cytosol_0 | 3.5.4.13 | PP_1100 | -
rxn00412_c0: UTP L glutamine amido ligase ADP forming | H2O + ATP + L-Glutamine + UTP -> ADP + Phosphate + L-Glutamate + CTP + 2 H+ | cytosol_0 | 6.3.4.2 | PP_1610 or PP_1088 | -
rxn00117_c0: ATP UDP phosphotransferase | ATP + UDP <-> ADP + UTP | cytosol_0 | 2.7.4.6 | PP_0849 | -
rxn01218_c0: 2'-Deoxycytidine 5'-monophosphate phosphohydrolase | H2O + dCMP -> Phosphate + Deoxycytidine | cytosol_0 | 3.1.3.-, 3.1.3.5 | PP_1414 or PP_2531 | -
rxn01800_c0: Deoxycytidine aminohydrolase | H2O + H+ + Deoxycytidine -> NH3 + Deoxyuridine | cytosol_0 | 3.5.4.14, 3.5.4.5 | PP_2265 or PP_1945 | -
rxn00717_c0: Cytosine aminohydrolase | H2O + H+ + Cytosine -> NH3 + Uracil | cytosol_0 | 3.5.4.1 | PP_3189 | -
rxn00776_c0: uracil hydro lyase adding D ribose 5 phosphatepseudouridine 5 phosphate forming | Uracil + ribose-5-phosphate -> H2O + Pseudouridine 5'-phosphate | cytosol_0 | 3.2.-.-, 4.2.1.70 | unknown gene and PP_1409 and PP_4496 and PP_0623 and PP_4778 and PP_1906 | -
rxn00711_c0: UMP diphosphate phospho alpha D ribosyltransferase | Uracil + PRPP -> PPi + H+ + UMP | cytosol_0 | 2.4.2.9 | PP_0746 and (PP_3238 or PP_4997) | -
rxn00708_c0: Uridine 5'-monophosphate phosphohydrolase | H2O + UMP -> Phosphate + Uridine | cytosol_0 | 3.1.3.5 | PP_1414 or PP_2531 | -
rxn00119_c0: ATP UMP phosphotransferase | ATP + H+ + UMP <-> ADP + UDP | cytosol_0 | 2.7.4.14, 2.7.4.22, 2.7.4.4 | PP_1506 or PP_5296 | -
rxn01362_c0: Orotidine 5 phosphate diphosphate phospho alpha D ribosyl transferase | PRPP + Orotate -> PPi + H+ + Orotidylic acid | cytosol_0 | 2.4.2.10 | PP_5291 or PP_2000 | -
rxn00710_c0: orotidine 5 phosphate carboxy lyase UMP forming | H+ + Orotidylic acid -> CO2 + UMP | cytosol_0 | 4.1.1.23 | PP_1815 | -
rxn01465_c0: (S)-Dihydroorotate amidohydrolase | H2O + S-Dihydroorotate <-> H+ + N-Carbamoyl-L-aspartate | cytosol_0 | 3.5.2.3 | (PP_1086 or PP_4999) or PP_5030 | -
rxn00363_c0: Cytidine-5'-monophosphate phosphohydrolase | H2O + CMP -> Phosphate + Cytidine | cytosol_0 | 3.1.3.5, 3.1.3.91 | PP_2531 or PP_1414 | -
rxn00707_c0: ITP:cytidine 5'-phosphotransferase | ITP + Cytidine <-> CMP + H+ + IDP | cytosol_0 | 2.7.1.48 | PP_1771 | -
rxn01368_c0: Cytidine aminohydrolase | H2O + H+ + Cytidine -> NH3 + Uridine | cytosol_0 | 3.5.4.5 | PP_1945 or PP_2265 | -
rxn01025_c0: 5-Methylcytosine aminohydrolase | H2O + H+ + 5-Methylcytosine -> NH3 + Thymine | cytosol_0 | 3.5.4.1 | PP_3189 | -
rxn00714_c0: P1 P4 bis5 uridyl tetraphosphate uridylohydrolase | H2O + UppppU -> UTP + H+ + UMP | cytosol_0 | 3.6.1.17 | PP_0428 | -
rxn00414_c0: hydrogen carbonate L glutamine amido ligase ADP forming carbamate phosphorylating | H2O + 2 ATP + L-Glutamine + H2CO3 -> 2 ADP + Phosphate + L-Glutamate + 2 H+ + Carbamoylphosphate | cytosol_0 | 6.3.5.5 | PP_4724 and PP_4723 | -
rxn01018_c0: Carbamoyl-phosphate:L-aspartate carbamoyltransferase | L-Aspartate + Carbamoylphosphate -> Phosphate + H+ + N-Carbamoyl-L-aspartate | cytosol_0 | 2.1.3.2 | PP_4998 | -
rxn01626_c0: 5,6-Dihydrouracil amidohydrolase | H2O + Hydrouracil -> H+ + 3-Ureidopropanoate | cytosol_0 | 3.5.2.2 | PP_4036 | -
rxn00654_c0: N-Carbamoyl-beta-alanine amidohydrolase | H2O + 2 H+ + 3-Ureidopropanoate -> CO2 + NH3 + beta-Alanine | cytosol_0 | 3.5.1.6 | PP_4034 | -
rxn02190_c0: 5,6-Dihydrothymine amidohydrolase | H2O + Dihydrothymine -> H+ + 3-Ureidoisobutyrate | cytosol_0 | 3.5.2.2 | PP_4036 | -
rxn03188_c0: 3-Ureidoisobutyrate amidohydrolase | H2O + 2 H+ + 3-Ureidoisobutyrate -> CO2 + NH3 + 3-Aminoisobutanoate | cytosol_0 | 3.5.1.6 | PP_4034 | -